Lipopolysaccharide biosynthesis in Escherichia coli str K 12 substr DH10B
Subsystem of AGORA2 Escherichia coli str K 12 substr DH10B, a genome-scale metabolic model of Escherichia coli str K 12 substr DH10B, version 2.01. It holds 30 reactions and 23 genes.

- D-Arabinose 5-phosphate + Water + Phosphoenolpyruvate <=> 3-Deoxy-D-manno-octulosonate 8-phosphate + hydrogenphosphate in the cytosol. 3-deoxy-D-manno-octulosonic-acid 8-phosphate synthease, reversible (EC 2.5.1.55), encoded by ECDH10B_RS06535.
- Water + 3-Deoxy-D-manno-octulosonate 8-phosphate => 3-Deoxy-D-manno-2-octulosonate + hydrogenphosphate in the cytosol. 3-deoxy-manno-octulosonate-8-phosphatase (EC 3.1.3.45), encoded by ECDH10B_RS17130.
- CTP + 3-Deoxy-D-manno-2-octulosonate => CMP-3-deoxy-D-manno-octulosonate + Diphosphate in the cytosol. 3-deoxy-manno-octulosonate cytidylyltransferase (EC 2.7.7.38), encoded by ECDH10B_RS05065.
- CMP-3-deoxy-D-manno-octulosonate + KDO-lipid IV(A) <=> CMP + proton + KDO(2)-lipid IV(A) in the cytosol. 3-deoxy-D-manno-octulosonic acid transferase (EC 2.4.99.13), no gene assigned.
- Dodecanoyl-ACP (n-C12:0ACP) + KDO(2)-lipid IV(A) => acyl carrier protein + KDO(2)-lipid IV(A) with laurate in the cytosol. Endotoxin Synthesis (lauroyl transferase) (EC 2.3.1.-), encoded by ECDH10B_RS12920 or ECDH10B_RS10230 or ECDH10B_RS05815.
- KDO(2)-lipid IV(A) with laurate + Myristoyl-ACP (n-C14:0ACP) => acyl carrier protein + KDO(2)-lipid (A) in the cytosol. Endotoxin Synthesis (myristoyl transferase) (EC 2.3.1.-), no gene assigned.
- ADP-L-glycero-D-manno-heptose + KDO(2)-lipid (A) => ADP + proton + heptosyl-kdo2-lipidA in the cytosol. heptosyltransferase I (LPS core synthesis) (EC 2.4.1.-), encoded by ECDH10B_RS19360.
- ADP-L-glycero-D-manno-heptose + heptosyl-kdo2-lipidA => ADP + proton + heptosyl-heptosyl-kdo2-lipidA in the cytosol. heptosyltransferase II (LPS core synthesis) (EC 2.4.1.-), encoded by ECDH10B_RS19355.
- ATP + heptosyl-heptosyl-kdo2-lipidA => ADP + proton + phospho-heptosyl-heptosyl-kdo2-lipidA in the cytosol. LPS heptose kinase I (LPS core synthesis) (EC 2.7.1.166), encoded by ECDH10B_RS19405.
- ADP-L-glycero-D-manno-heptose + phospho-heptosyl-heptosyl-kdo2-lipidA => ADP + proton + heptosyl-phospho-heptosyl-heptosyl-kdo2-lipidA in the cytosol. heptosyltransferase III (LPS core synthesis) (EC 2.4.1.-), encoded by ECDH10B_RS19415.
- ATP + heptosyl-phospho-heptosyl-heptosyl-kdo2-lipidA => ADP + proton + phospho-heptosyl-phospho-heptosyl-heptosyl-kdo2-lipidA in the cytosol. LPS heptose kinase II (LPS core synthesis) (EC 2.7.1.167), encoded by ECDH10B_RS19380.
- CMP-3-deoxy-D-manno-octulosonate + phospho-heptosyl-phospho-heptosyl-heptosyl-kdo2-lipidA => CMP + proton + kdo-phospho-heptosyl-phospho-heptosyl-heptosyl-kdo2-lipidA in the cytosol. 3-deoxy-D-manno-octulosonic acid transferase III (LPS core biosynthesis) (EC 2.4.99.12), encoded by ECDH10B_RS19375.
- dTDP-L-rhamnose + kdo-phospho-heptosyl-phospho-heptosyl-heptosyl-kdo2-lipidA => dTDP + proton + inner core oligosaccharide lipid A (E coli) in the cytosol. rhamnosyltransferase I (LPS core biosynthesis) (EC 2.4.1.-), no gene assigned.
- inner core oligosaccharide lipid A (E coli) + UDPglucose => glucosyl-inner core oligosaccharide lipid A + proton + UDP in the cytosol. glucosyltransferase I (LPS core synthesis) (EC 2.4.1.-), encoded by ECDH10B_RS19410.
- glucosyl-inner core oligosaccharide lipid A + UDPglucose => galactosyl-glucosyl-inner core oligosaccharide lipid A + proton + UDP in the cytosol. galactosyltransferase I (LPS core synthesis) (EC 2.4.1.-), encoded by ECDH10B_RS19395.
- galactosyl-glucosyl-inner core oligosaccharide lipid A + UDPglucose => glucosyl-galactosyl-glucosyl-inner core oligosaccharide lipid A + proton + UDP in the cytosol. glucosyltransferase II (LPS core synthesis) (EC 2.4.1.-), no gene assigned.
- glucosyl-galactosyl-glucosyl-inner core oligosaccharide lipid A + UDPglucose => glucosyl-glucosyl-galactosyl-glucosyl-inner core oligosaccharide lipid A + proton + UDP in the cytosol. glucosyltransferase III (LPS core synthesis) (EC 2.4.1.-), no gene assigned.
- ADP-L-glycero-D-manno-heptose + glucosyl-glucosyl-galactosyl-glucosyl-inner core oligosaccharide lipid A => ADP + core oligosaccharide lipid A + proton in the cytosol. heptosyltransferase IV (LPS core synthesis) (EC 2.4.1.56), encoded by ECDH10B_RS19370.
- CMP-3-deoxy-D-manno-octulosonate + 2,3,23-Tetrakis(beta-hydroxymyristoyl)-D-glucosaminyl-1,6-beta-D-glucosamine 1,4-bisphosphate => CMP + proton + KDO-lipid IV(A) in the cytosol. 3-deoxy-D-manno-octulosonic acid transferase (EC 2.4.99.12), no gene assigned.
- Sedoheptulose 7-phosphate <=> D-Glycero-D-manno-heptose 7-phosphate in the cytosol. sedoheptulose 7-phosphate isomerase (reversible) (EC 5.3.1.-), no gene assigned.
- ATP + D-Glycero-D-manno-heptose 7-phosphate => ADP + D-Glycero-D-manno-heptose 1,7-bisphosphate + proton in the cytosol. D-glycero-D-manno-heptose 7-phosphate kinase (EC 2.7.1.167, 2.7.7.70), no gene assigned.
- D-Glycero-D-manno-heptose 1,7-bisphosphate + Water => D-Glycero-D-manno-heptose 1-phosphate + hydrogenphosphate in the cytosol. D-glycero-D-manno-heptose 1,7-bisphosphate phosphatase (EC 3.1.3.82, 3.1.3.83), encoded by ECDH10B_RS00910.
- ATP + D-Glycero-D-manno-heptose 1-phosphate + proton => ADP-D-glycero-D-manno-heptose + Diphosphate in the cytosol. D-glycero-D-manno-hepose 1-phosphate adenyltransferase (EC 2.7.1.167, 2.7.7.70), no gene assigned.
- ADP-D-glycero-D-manno-heptose => ADP-L-glycero-D-manno-heptose in the cytosol. ADP-D-glycero-D-manno-heptose epimerase (EC 5.1.3.20), encoded by ECDH10B_RS19350.
- dTDP-4-dehydro-6-deoxy-L-mannose(2-) + proton + Nicotinamide adenine dinucleotide phosphate - reduced <=> dTDP-L-rhamnose + Nicotinamide adenine dinucleotide phosphate in the cytosol. dTDP-4-dehydrorhamnose reductase, reversible (EC 1.1.1.133), encoded by ECDH10B_RS11160.
- Water + UDP-3-O-(3-hydroxytetradecanoyl)-N-acetylglucosamine => Acetate + UDP-3-O-(3-hydroxytetradecanoyl)-D-glucosamine in the cytosol. UDP-3-O-acetylglucosamine deacetylase (EC 3.5.1.108), encoded by ECDH10B_RS00385.
- (R)-3-Hydroxytetradecanoyl-[acyl-carrier protein] + UDP-3-O-(3-hydroxytetradecanoyl)-D-glucosamine => acyl carrier protein + proton + UDP-2,3-bis(3-hydroxytetradecanoyl)glucosamine in the cytosol. UDP-3-O-(3-hydroxymyristoyl)glucosamine acyltransferase (EC 2.3.1.191), encoded by ECDH10B_RS00800.
- 2,3-Bis(3-hydroxytetradecanoyl)-beta-D-glucosaminyl 1-phosphate + UDP-2,3-bis(3-hydroxytetradecanoyl)glucosamine => proton + Lipid A Disaccharide + UDP in the cytosol. Lipid A disaccaride synthase (EC 2.4.1.182), encoded by ECDH10B_RS00815.
- ATP + Lipid A Disaccharide => ADP + proton + 2,3,23-Tetrakis(beta-hydroxymyristoyl)-D-glucosaminyl-1,6-beta-D-glucosamine 1,4-bisphosphate in the cytosol. Tetraacyldisaccharide 4kinase (EC 2.7.1.130), encoded by ECDH10B_RS05050.
- Water + UDP-2,3-bis(3-hydroxytetradecanoyl)glucosamine => 2 proton + 2,3-Bis(3-hydroxytetradecanoyl)-beta-D-glucosaminyl 1-phosphate + UMP in the cytosol. UDP-sugar hydrolase (EC 3.6.1.45), encoded by ECDH10B_RS02450.

Genes: ECDH10B_RS19350, ECDH10B_RS12920, ECDH10B_RS10230, ECDH10B_RS05815, ECDH10B_RS19395, ECDH10B_RS19410, ECDH10B_RS00910, ECDH10B_RS19405, ECDH10B_RS19380, ECDH10B_RS19360, ECDH10B_RS19355, ECDH10B_RS19415, ECDH10B_RS19370, ECDH10B_RS05065, ECDH10B_RS17130, ECDH10B_RS06535, ECDH10B_RS00815, ECDH10B_RS19375, ECDH10B_RS11160, ECDH10B_RS05050, ECDH10B_RS00800, ECDH10B_RS00385, ECDH10B_RS02450